One subsystem of Model Exported from COBRA Toolbox (emilpaulitz/PCM), a genome-scale metabolic model of an organism or community that the file does not name: 10 reactions and 26 genes.

- 2-Phosphoglycerate <-> H2O, water + Phosphoenolpyruvate in the chloroplast. 2-phospho-D-glycerate hydro-lyase (phosphoenolpyruvate-forming) (EC 4.2.1.11), encoded by LOC25486813 or lcl_NC_053043.1_prot_XP_013463993.1_2615.
- H2O, water + Fructose 1,6-bisphosphate -> Orthophosphate + 2 H+, proton + D-Fructose 6-phosphate in the chloroplast. D-Fructose-1,6-bisphosphate 1-phosphohydrolase (EC 3.1.3.11), encoded by LOC25498664 or lcl_NC_053048.1_prot_XP_013449051.1_1978.
- Adenosine 5-triphosphate + H+, proton + D-Fructose 6-phosphate -> Adenosine 5-diphosphate + Fructose 1,6-bisphosphate in the chloroplast. ATP:D-fructose-6-phosphate 1-phosphotransferase (EC 2.7.1.11), encoded by LOC11410489 or LOC11423706 or lcl_NC_053049.1_prot_XP_003628914.1_2867.
- Adenosine 5-triphosphate + 3-Phosphoglycerate <-> Adenosine 5-diphosphate + 3-Phospho-D-glyceroyl phosphate in the chloroplast. ATP:3-phospho-D-glycerate 1-phosphotransferase (EC 2.7.2.3), encoded by LOC11421966 or lcl_NC_053043.1_prot_XP_003596091.1_2852 or lcl_NC_053043.1_prot_XP_003596092.1_2853 or lcl_NC_053043.1_prot_XP_003596093.1_2854.
- Adenosine 5-diphosphate + Phosphoenolpyruvate + H+, proton -> Adenosine 5-triphosphate + Pyruvate in the chloroplast. Pyr kinase (EC 2.7.1.40), encoded by (At1g32440 and At3g22960) or (At3g22960 and At5g52920).
- H2O, water + Adenosine 5-triphosphate + Pyruvate -> Orthophosphate + Adenosine 5-monophosphate + Phosphoenolpyruvate + 2 H+, proton in the chloroplast. ATP:pyruvate,water phosphotransferase (EC 2.7.9.2), encoded by GRMZM2G412611_T01.CDS. Evidence and GPR from Uniprot or BRENDA
- Nicotinamide adenine dinucleotide + Orthophosphate + Glyceraldehyde 3-phosphate <-> Nicotinamide adenine dinucleotide - reduced + H+, proton + 3-Phospho-D-glyceroyl phosphate in the chloroplast. D-glyceraldehyde-3-phosphate:NAD+ oxidoreductase (phosphorylating) (EC 1.2.1.12, 1.2.1.59), encoded by LOC11425454.
- Fructose 1,6-bisphosphate <-> 4 H+, proton + Dihydroxyacetone phosphate + Glyceraldehyde 3-phosphate in the chloroplast. D-fructose-1,6-bisphosphate D-glyceraldehyde-3-phosphate-lyase (glycerone-phosphate-forming) (EC 4.1.2.13), encoded by LOC11445395 or LOC25485453 or LOC25492390 or lcl_NC_053042.1_prot_XP_013470121.1_5684 or lcl_NC_053045.1_prot_XP_003607065.1_2858 or lcl_NC_053045.1_prot_XP_013455946.2_2189.
- Glyceraldehyde 3-phosphate <-> Dihydroxyacetone phosphate in the chloroplast. D-glyceraldehyde-3-phosphate aldose-ketose-isomerase (EC 5.3.1.1), encoded by LOC25499344 or lcl_NC_053048.1_prot_XP_013450029.1_4142.
- 2-Phosphoglycerate <-> 3-Phosphoglycerate in the chloroplast. D-phosphoglycerate 2,3-phosphomutase (EC 5.4.2.11, 5.4.2.12), encoded by LOC25489422 or lcl_NC_053044.1_prot_XP_013460855.1_3040.

Genes: LOC25486813, lcl_NC_053043.1_prot_XP_013463993.1_2615, LOC11410489, LOC11423706, lcl_NC_053049.1_prot_XP_003628914.1_2867, LOC25498664, lcl_NC_053048.1_prot_XP_013449051.1_1978, LOC25499344, lcl_NC_053048.1_prot_XP_013450029.1_4142, LOC11425454, LOC11445395, LOC25485453, LOC25492390, lcl_NC_053042.1_prot_XP_013470121.1_5684, lcl_NC_053045.1_prot_XP_003607065.1_2858, lcl_NC_053045.1_prot_XP_013455946.2_2189, LOC11421966, lcl_NC_053043.1_prot_XP_003596091.1_2852, lcl_NC_053043.1_prot_XP_003596092.1_2853, lcl_NC_053043.1_prot_XP_003596093.1_2854, LOC25489422, lcl_NC_053044.1_prot_XP_013460855.1_3040, At1g32440, At3g22960, At5g52920, GRMZM2G412611_T01.CDS

Subsystem: MetaCyc:glycolysis II (from fructose 6-phosphate)